Organism: Campylobacter upsaliensis JV21
Category: Metabolite Pathway / Metabolic
Propagated by homology from SMP0653543

Description
The metabolism of 1-Acyl-sn-glycero-3-phosphoethanolamine compounds represents a tightly coordinated sequence of biosynthetic and degradative processes that connect lipid metabolism with central carbon pathways such as glycolysis. The pathway typically begins with the formation of glycerol 3-phosphate, generated through the NADPH-dependent reduction of dihydroxyacetone phosphate (DHAP) by glycerol-3-phosphate dehydrogenase, linking the lipid pathway to glycolytic intermediates. This glycerol 3-phosphate then serves as a foundational scaffold for phospholipid biosynthesis. In the first acylation step, glycerol-3-phosphate acyltransferase transfers an acyl group from a corresponding acyl-CoA (such as lauroyl-, myristoyl-, or palmitoyl-CoA) to the sn-1 position, producing a lysophosphatidic acid (LysoPA) species. A second acyl chain, typically unsaturated, is added at the sn-2 position by 1-acylglycerol-3-phosphate O-acyltransferase, forming a fully acylated phosphatidic acid (PA). This PA is then activated by CDP-diglyceride synthetase using cytidine triphosphate (CTP) to yield CDP-diacylglycerol (CDP-DG), a key intermediate in the biosynthesis of phospholipids. Through the action of phosphatidylserine synthase, L-serine is incorporated to form phosphatidylserine (PS), which is subsequently decarboxylated by phosphatidylserine decarboxylase to produce phosphatidylethanolamine (PE). This PE can then undergo N-acylation of its ethanolamine headgroup, catalyzed by phospholipase A1, which transfers an additional acyl group (often saturated) from an acyl-CoA to form 1-Acyl-sn-glycero-3-phosphoethanolamine (N-acyl-PE). At this point, the N-acyl-PE molecule may function as a membrane-associated signaling or structural lipid. However, it can also be routed back into central metabolism. Glycerophosphoryl diester phosphodiesterase hydrolyzes the compound to yield 1-acyl-sn-glycerol 3-phosphate, ethanolamine, and a proton. The liberated ethanolamine is further catabolized by ethanolamine ammonia-lyase, which converts it into acetaldehyde and ammonia. Acetaldehyde is then oxidized by acetaldehyde dehydrogenase in the presence of NAD⁺ and Coenzyme A to form acetyl-CoA, a core metabolic intermediate that feeds directly into the TCA cycle or glycolysis via the acetyl-CoA.

Pathway: 2-Acyl-sn-glycero-3-phosphoglycerol (N-C18:1) metabolism (SMP0696799)